pairedModel_I3M17_Kbase.sbml_C1R06_Kbase (ashi198/FBA_analysis): Reactions with no subsystem (part 4 of 14)
Organism: an organism or community that the file does not name
1990 reactions.

439. 2 3 4 5 Tetrahydrodipicolinate NADP plus oxidoreductase (I3M17_Kbase.sbml_R_rxn02929_c0)
   NADP + tetrahydrodipicolinate ⇌ H plus + NADPH + Dihydrodipicolinate  (cytosol_0)
   Note: PROTEIN_ASSOCIATION:I3M17.fsa_assembly.RAST.CDS.458

440. ITP uridine 5 phosphotransferase (I3M17_Kbase.sbml_R_rxn00715_c0)
   Uridine + ITP ⇌ H plus + UMP + IDP  (cytosol_0)
   Note: PROTEIN_ASSOCIATION:I3M17.fsa_assembly.RAST.CDS.4935

441. 5 methyl trans hex 2 enoyl ACP NAD plus oxidoreductase A specific (I3M17_Kbase.sbml_R_rxn05439_c0)
   H plus + NADH + 5 methyl trans hex 2 enoyl ACP → NAD + 5 methyl hexanoyl ACP  (cytosol_0)
   Note: PROTEIN_ASSOCIATION:I3M17.fsa_assembly.RAST.CDS.4736

442. ferrocytochrome c hydrogen peroxide oxidoreductase (I3M17_Kbase.sbml_R_rxn00014_c0)
   2 H plus + H2O2 + 2 Cytochrome c2 plus ⇌ 2 H2O + 2 Cytochrome c3 plus  (cytosol_0)
   Note: PROTEIN_ASSOCIATION:I3M17.fsa_assembly.RAST.CDS.753

443. 5 6 7 8 tetrahydrofolate NADP plus oxidoreductase (I3M17_Kbase.sbml_R_rxn00686_c0)
   NADP + Tetrahydrofolate ⇌ H plus + NADPH + Dihydrofolate  (cytosol_0)
   Note: PROTEIN_ASSOCIATION:(I3M17.fsa_assembly.RAST.CDS.4496 or I3M17.fsa_assembly.RAST.CDS.101 or I3M17.fsa_assembly.RAST.CDS.3117 or I3M17.fsa_assembly.RAST.CDS.1832)

444. NADPH oxidized thioredoxin oxidoreductase (I3M17_Kbase.sbml_R_rxn05289_c0)
   H plus + NADPH + trdox ⇌ NADP + trdrd  (cytosol_0)
   Note: PROTEIN_ASSOCIATION:(I3M17.fsa_assembly.RAST.CDS.1580 or I3M17.fsa_assembly.RAST.CDS.2605 or I3M17.fsa_assembly.RAST.CDS.96 or I3M17.fsa_assembly.RAST.CDS.3838 or I3M17.fsa_assembly.RAST.CDS.1673 or I3M17.fsa_assembly.RAST.CDS.4763)

445. AMP sulfite thioredoxin disulfide oxidoreductaseadenosine 5 phosphosulfate forming (I3M17_Kbase.sbml_R_rxn05256_c0)
   APS + trdrd → H plus + AMP + Sulfite + trdox  (cytosol_0)
   Note: PROTEIN_ASSOCIATION:(I3M17.fsa_assembly.RAST.CDS.2178 and I3M17.fsa_assembly.RAST.CDS.588)

446. 3 oxo glutaryl acp methyl ester reductase (I3M17_Kbase.sbml_R_rxn21857_c0)
   H plus + NADPH + 3 Ketoglutaryl ACP methyl ester ⇌ NADP + 3 Hydroxyglutaryl ACP methyl ester  (cytosol_0)
   Note: PROTEIN_ASSOCIATION:I3M17.fsa_assembly.RAST.CDS.1653

447. RXN 11477c (I3M17_Kbase.sbml_R_rxn21858_c0)
   3 Hydroxyglutaryl ACP methyl ester → H2O + Enoylglutaryl ACP methyl esters  (cytosol_0)
   Note: PROTEIN_ASSOCIATION:(I3M17.fsa_assembly.RAST.CDS.1107 or I3M17.fsa_assembly.RAST.CDS.2049)

448. RXN 11478c (I3M17_Kbase.sbml_R_rxn21859_c0)
   H plus + NADPH + Enoylglutaryl ACP methyl esters ⇌ NADP + Glutaryl ACP methyl esters  (cytosol_0)
   Note: PROTEIN_ASSOCIATION:I3M17.fsa_assembly.RAST.CDS.4736

449. rxn41896 (I3M17_Kbase.sbml_R_rxn41896_c0)
   H2O + Precursor Z + 2 Thiocarboxylated MPT synthases ⇌ 4 H plus + Molybdopterin + 2 Thi S  (cytosol_0)
   Note: PROTEIN_ASSOCIATION:I3M17.fsa_assembly.RAST.CDS.159

450. rxn45425 (I3M17_Kbase.sbml_R_rxn45425_c0)
   GTP + S Adenosyl L methionine + Donor H2 ⇌ H plus + L Methionine + 5 Deoxyadenosine + Acceptor + 8S 3 8 cyclo 7 8 dihydroguanosine 5 triphosphate  (cytosol_0)
   Note: PROTEIN_ASSOCIATION:I3M17.fsa_assembly.RAST.CDS.158

451. L methionine thioredoxin disulfide S oxidoreductase L methionine R S oxide forming (I3M17_Kbase.sbml_R_rxn07439_c0)
   H2O + trdox + L Methionine ⇌ trdrd + L Methionine R S oxide  (cytosol_0)
   Note: PROTEIN_ASSOCIATION:I3M17.fsa_assembly.RAST.CDS.4836

452. 2 Deoxyadenosine 5 diphosphate oxidized thioredoxin 2 oxidoreductase (I3M17_Kbase.sbml_R_rxn05231_c0)
   ADP + trdrd → H2O + dADP + trdox  (cytosol_0)
   Note: PROTEIN_ASSOCIATION:(I3M17.fsa_assembly.RAST.CDS.3560 or I3M17.fsa_assembly.RAST.CDS.3559)

453. peptide methionine thioredoxin disulfide S oxidoreductase (I3M17_Kbase.sbml_R_rxn07438_c0)
   H2O + trdox + Peptide L methionine ⇌ trdrd + Peptide L methionine R S oxide  (cytosol_0)
   Note: PROTEIN_ASSOCIATION:(I3M17.fsa_assembly.RAST.CDS.3888 or I3M17.fsa_assembly.RAST.CDS.2679)

454. adenosine 3 5 bisphosphate sulfite oxidized thioredoxin oxidoreductase 3 phosphoadenosine 5 phosphosulfate forming (I3M17_Kbase.sbml_R_rxn05239_c0)
   trdrd + 3 phosphoadenylylsulfate → H plus + Sulfite + trdox + Adenosine 3 5 bisphosphate  (cytosol_0)
   Note: PROTEIN_ASSOCIATION:((I3M17.fsa_assembly.RAST.CDS.588 and I3M17.fsa_assembly.RAST.CDS.2178) or (I3M17.fsa_assembly.RAST.CDS.2567 or I3M17.fsa_assembly.RAST.CDS.3459 or I3M17.fsa_assembly.RAST.CDS.1773))

455. Adenosine 3 5 bisphosphate 3 phosphohydrolase (I3M17_Kbase.sbml_R_rxn00137_c0)
   H2O + Adenosine 3 5 bisphosphate → AMP + Phosphate  (cytosol_0)
   Note: PROTEIN_ASSOCIATION:I3M17.fsa_assembly.RAST.CDS.4077

456. rxn43470 (I3M17_Kbase.sbml_R_rxn43470_c0)
   3 phosphoadenylylsulfate + TRHL ⇌ H plus + Adenosine 3 5 bisphosphate + 2 O sulfo alpha alpha trehalose  (cytosol_0)
   Note: PROTEIN_ASSOCIATION:I3M17.fsa_assembly.RAST.CDS.5336

457. RXN 11482c (I3M17_Kbase.sbml_R_rxn21863_c0)
   H plus + NADPH + Enoylpimeloyl ACP methyl esters ⇌ NADP + Pimelyl acyl carrier protein methyl ester  (cytosol_0)
   Note: PROTEIN_ASSOCIATION:I3M17.fsa_assembly.RAST.CDS.4736

458. L aspartate 4 semialdehyde hydro lyase adding pyruvate and cyclizing 2S 4S 4 hydroxy 2 3 4 5 tetrahydrodipicolinate forming (I3M17_Kbase.sbml_R_rxn40037_c0)
   Pyruvate + L Aspartate4 semialdehyde ⇌ H plus + H2O + 2S 4S 4 Hydroxy 2 3 4 5 tetrahydrodipicolinate  (cytosol_0)
   Note: PROTEIN_ASSOCIATION:((I3M17.fsa_assembly.RAST.CDS.4131 or I3M17.fsa_assembly.RAST.CDS.420) or I3M17.fsa_assembly.RAST.CDS.895)

459. 2 3 4 5 tetrahydrodipicolinate NADP plus 4 oxidoreductase (I3M17_Kbase.sbml_R_rxn39452_c0)
   NADP + H2O + tetrahydrodipicolinate ⇌ H plus + NADPH + 2S 4S 4 Hydroxy 2 3 4 5 tetrahydrodipicolinate  (cytosol_0)
   Note: PROTEIN_ASSOCIATION:I3M17.fsa_assembly.RAST.CDS.458

460. adenylyl molybdopterin molybdate molybdate transferase AMP forming (I3M17_Kbase.sbml_R_rxn16583_c0)
   H plus + Molybdate + Adenylated molybdopterin → AMP + H2O + Molybdoenzyme molybdenum cofactor  (cytosol_0)
   Note: PROTEIN_ASSOCIATION:I3M17.fsa_assembly.RAST.CDS.157

461. molybdenum cofactor cytidylyltransferase (I3M17_Kbase.sbml_R_rxn26361_c0)
   CTP + Molybdoenzyme molybdenum cofactor ⇌ PPi + Mast cell degranulating peptide  (cytosol_0)
   Note: PROTEIN_ASSOCIATION:I3M17.fsa_assembly.RAST.CDS.1152

462. MobA (I3M17_Kbase.sbml_R_rxn26021_c0)
   GTP + Molybdoenzyme molybdenum cofactor ⇌ PPi + MGD  (cytosol_0)
   Note: PROTEIN_ASSOCIATION:I3M17.fsa_assembly.RAST.CDS.1240

463. rxn41683 (I3M17_Kbase.sbml_R_rxn41683_c0)
   H plus + Molybdopterin + Molybdoenzyme molybdenum cofactor ⇌ H2O + bismolybdenum cofactor  (cytosol_0)
   Note: PROTEIN_ASSOCIATION:I3M17.fsa_assembly.RAST.CDS.1240

464. rxn44539 (I3M17_Kbase.sbml_R_rxn44539_c0)
   2 GTP + bismolybdenum cofactor ⇌ 2 PPi + MoDtpp mGDP2  (cytosol_0)
   Note: PROTEIN_ASSOCIATION:I3M17.fsa_assembly.RAST.CDS.1240

465. 2 5 diamino 6 ribitylamino 43H pyrimidinone 5 phosphate deaminase (I3M17_Kbase.sbml_R_rxn10506_c0)
   H plus + H2O + 2 5 diamino 6 ribitylamino 43H pyrimidinone 5 phosphate → NH3 + 5 Amino 6 5 phosphoribitylaminouracil  (cytosol_0)
   Note: PROTEIN_ASSOCIATION:I3M17.fsa_assembly.RAST.CDS.4835

466. 2 3 4 5 tetrahydrodipicolinate NAD plus 4 oxidoreductase (I3M17_Kbase.sbml_R_rxn39451_c0)
   NAD + H2O + tetrahydrodipicolinate ⇌ H plus + NADH + 2S 4S 4 Hydroxy 2 3 4 5 tetrahydrodipicolinate  (cytosol_0)
   Note: PROTEIN_ASSOCIATION:I3M17.fsa_assembly.RAST.CDS.458

467. 3 oxo pimeloyl acp methyl ester reductase (I3M17_Kbase.sbml_R_rxn21861_c0)
   H plus + NADPH + 3 Ketopimeloyl ACP methyl esters ⇌ NADP + 3 hydroxypimeloyl ACP methyl esters  (cytosol_0)
   Note: PROTEIN_ASSOCIATION:I3M17.fsa_assembly.RAST.CDS.1653

468. RXN 11481c (I3M17_Kbase.sbml_R_rxn21862_c0)
   3 hydroxypimeloyl ACP methyl esters → H2O + Enoylpimeloyl ACP methyl esters  (cytosol_0)
   Note: PROTEIN_ASSOCIATION:(I3M17.fsa_assembly.RAST.CDS.2049 or I3M17.fsa_assembly.RAST.CDS.1107)

469. O Succinyl L homoserine succinate lyase adding cysteine (I3M17_Kbase.sbml_R_rxn15395_c0)
   L Cysteine + O Succinyl L homoserine ⇌ H plus + Succinate + L Cystathionine  (cytosol_0)
   Note: PROTEIN_ASSOCIATION:(I3M17.fsa_assembly.RAST.CDS.1234 or I3M17.fsa_assembly.RAST.CDS.1116)

470. succinyl CoA acetoacetate CoA transferase (I3M17_Kbase.sbml_R_rxn00290_c0)
   Succinyl CoA + Acetoacetate ⇌ Acetoacetyl CoA + Succinate  (cytosol_0)
   Note: PROTEIN_ASSOCIATION:(I3M17.fsa_assembly.RAST.CDS.1157 or I3M17.fsa_assembly.RAST.CDS.1158)

471. N Succinyl LL 2 6 diaminoheptanedioate amidohydrolase (I3M17_Kbase.sbml_R_rxn01973_c0)
   H2O + N Succinyl L 2 6 diaminopimelate ⇌ Succinate + LL 2 6 Diaminopimelate  (cytosol_0)
   Note: PROTEIN_ASSOCIATION:I3M17.fsa_assembly.RAST.CDS.2580

472. LL 2 6 Diaminoheptanedioate 2 epimerase (I3M17_Kbase.sbml_R_rxn01974_c0)
   LL 2 6 Diaminopimelate ⇌ meso 2 6 Diaminopimelate  (cytosol_0)
   Note: PROTEIN_ASSOCIATION:I3M17.fsa_assembly.RAST.CDS.2657

473. UDP N acetylmuramoyl L alanyl D glutamate L meso 2 6 diaminoheptanedioate gamma ligase ADP forming (I3M17_Kbase.sbml_R_rxn02011_c0)
   ATP + meso 2 6 Diaminopimelate + UDP N acetylmuramoyl L alanyl D glutamate → H plus + ADP + Phosphate + UDP N acetylmuramoyl L alanyl D gamma glutamyl meso 2 6 diaminopimelate  (cytosol_0)
   Note: PROTEIN_ASSOCIATION:I3M17.fsa_assembly.RAST.CDS.2819

474. rxn43581 (I3M17_Kbase.sbml_R_rxn43581_c0)
   H2O + 1 Hydroxy 2 methyl 2 butenyl 4 diphosphate + Oxidized flavodoxins ⇌ 2 H plus + 2 C methyl D erythritol2 4 cyclodiphosphate + Reduced flavodoxins  (cytosol_0)
   Note: PROTEIN_ASSOCIATION:I3M17.fsa_assembly.RAST.CDS.4415

475. 2C methyl D erythritol 2 4 cyclodiphosphate dehydratase (I3M17_Kbase.sbml_R_rxn05293_c0)
   H plus + NADH + 2 C methyl D erythritol2 4 cyclodiphosphate → NAD + H2O + 1 Hydroxy 2 methyl 2 butenyl 4 diphosphate  (cytosol_0)
   Note: PROTEIN_ASSOCIATION:Unknown

476. 3 octaprenyl 4 hydroxybenzoate carboxy lyase (I3M17_Kbase.sbml_R_rxn03393_c0)
   H plus + 3 Octaprenyl 4 hydroxybenzoate → CO2 + 2 Octaprenylphenol  (cytosol_0)
   Note: PROTEIN_ASSOCIATION:Unknown

477. 2 octaprenylphenol hydroxylase (I3M17_Kbase.sbml_R_rxn12225_c0)
   O2 + 2 2 Octaprenylphenol → 2 2 Octaprenyl 6 hydroxyphenol  (cytosol_0)
   Note: PROTEIN_ASSOCIATION:Unknown

478. S adenosyl L methionine 3 all trans octaprenylbenzene 1 2 diol 2 O methyltransferase (I3M17_Kbase.sbml_R_rxn03395_c0)
   S Adenosyl L methionine + 2 Octaprenyl 6 hydroxyphenol → H plus + S Adenosyl homocysteine + 2 Octaprenyl 6 methoxyphenol  (cytosol_0)
   Note: PROTEIN_ASSOCIATION:Unknown

479. ATP dTMP phosphotransferase (I3M17_Kbase.sbml_R_rxn01513_c0)
   H plus + ATP + dTMP → ADP + dTDP  (cytosol_0)
   Note: PROTEIN_ASSOCIATION:Unknown

480. ATP dTDP phosphotransferase (I3M17_Kbase.sbml_R_rxn01512_c0)
   ATP + dTDP ⇌ ADP + TTP  (cytosol_0)
   Note: PROTEIN_ASSOCIATION:I3M17.fsa_assembly.RAST.CDS.2529

481. NAD kinase dTTP (I3M17_Kbase.sbml_R_rxn10060_c0)
   NAD + TTP → H plus + NADP + dTDP  (cytosol_0)
   Note: PROTEIN_ASSOCIATION:I3M17.fsa_assembly.RAST.CDS.2719

482. rhamnosyltransferase I LPS core biosynthesis (I3M17_Kbase.sbml_R_rxn09225_c0)
   4 H plus + dTDP rhamnose + kdo phospho heptosyl phospho heptosyl heptosyl kdo2 lipidA → dTDP + inner core oligosaccharide lipid A  (cytosol_0)
   Note: PROTEIN_ASSOCIATION:Unknown

483. glucosyltransferase I LPS core synthesis (I3M17_Kbase.sbml_R_rxn08618_c0)
   UDP glucose + inner core oligosaccharide lipid A → 4 H plus + UDP + glucosyl inner core oligosaccharide lipid A  (cytosol_0)
   Note: PROTEIN_ASSOCIATION:Unknown

484. 2 Octaprenyl 3 methyl 6 methoxy 1 4 benzoquinone NADPH2 oxygen oxidoreductase (I3M17_Kbase.sbml_R_rxn04139_c0)
   H plus + NADPH + O2 + 2 Octaprenyl 3 methyl 6 methoxy 1 4 benzoquinone → NADP + H2O + 2 Octaprenyl 3 methyl 5 hydroxy 6 methoxy 1 4 benzoquinone  (cytosol_0)
   Note: PROTEIN_ASSOCIATION:Unknown

485. R05614 (I3M17_Kbase.sbml_R_rxn11946_c0)
   S Adenosyl L methionine + 2 Octaprenyl 3 methyl 5 hydroxy 6 methoxy 1 4 benzoquinone → H plus + Ubiquinone 8 + S Adenosyl homocysteine  (cytosol_0)
   Note: PROTEIN_ASSOCIATION:Unknown

486. galactosyltransferase I LPS core synthesis (I3M17_Kbase.sbml_R_rxn08583_c0)
   UDP glucose + glucosyl inner core oligosaccharide lipid A → UDP + galactosyl glucosyl inner core oligosaccharide lipid A  (cytosol_0)
   Note: PROTEIN_ASSOCIATION:Unknown

487. glucosyltransferase II LPS core synthesis (I3M17_Kbase.sbml_R_rxn08619_c0)
   UDP glucose + galactosyl glucosyl inner core oligosaccharide lipid A → UDP + glucosyl galactosyl glucosyl inner core oligosaccharide lipid A  (cytosol_0)
   Note: PROTEIN_ASSOCIATION:Unknown

488. glucosyltransferase III LPS core synthesis (I3M17_Kbase.sbml_R_rxn08620_c0)
   UDP glucose + glucosyl galactosyl glucosyl inner core oligosaccharide lipid A → UDP + glucosyl glucosyl galactosyl glucosyl inner core oligosaccharide lipid A  (cytosol_0)
   Note: PROTEIN_ASSOCIATION:Unknown

489. heptosyltransferase IV LPS core synthesis (I3M17_Kbase.sbml_R_rxn08713_c0)
   ADP L glycero D manno heptose + glucosyl glucosyl galactosyl glucosyl inner core oligosaccharide lipid A → ADP + core oligosaccharide lipid A  (cytosol_0)
   Note: PROTEIN_ASSOCIATION:Unknown

490. dTTP alpha D glucose 1 phosphate thymidylyltransferase (I3M17_Kbase.sbml_R_rxn01675_c0)
   TTP + Glucose 1 phosphate → PPi + dTDPglucose  (cytosol_0)
   Note: PROTEIN_ASSOCIATION:(I3M17.fsa_assembly.RAST.CDS.4272 or I3M17.fsa_assembly.RAST.CDS.2839)

491. dTDPglucose 4 6 hydro lyase (I3M17_Kbase.sbml_R_rxn01997_c0)
   dTDPglucose → H2O + dTDP 4 oxo 6 deoxy D glucose  (cytosol_0)
   Note: PROTEIN_ASSOCIATION:(I3M17.fsa_assembly.RAST.CDS.1111 or I3M17.fsa_assembly.RAST.CDS.5237)

492. dTDP 4 dehydro 6 deoxy D glucose 3 5 epimerase (I3M17_Kbase.sbml_R_rxn02000_c0)
   dTDP 4 oxo 6 deoxy D glucose ⇌ dTDP 4 oxo L rhamnose  (cytosol_0)
   Note: PROTEIN_ASSOCIATION:(I3M17.fsa_assembly.RAST.CDS.4806 or I3M17.fsa_assembly.RAST.CDS.4573)

493. dTTP cytidine 5 phosphotransferase (I3M17_Kbase.sbml_R_rxn01515_c0)
   Cytidine + TTP → H plus + CMP + dTDP  (cytosol_0)
   Note: PROTEIN_ASSOCIATION:I3M17.fsa_assembly.RAST.CDS.4935

494. RXN0 5107c (I3M17_Kbase.sbml_R_rxn09014_c0)
   H2O + TTP → PPi + 2 H plus + dTMP  (cytosol_0)
   Note: PROTEIN_ASSOCIATION:I3M17.fsa_assembly.RAST.CDS.2218

495. Thymidylate 5 phosphohydrolase (I3M17_Kbase.sbml_R_rxn01145_c0)
   H2O + dTMP → Phosphate + Thymidine  (cytosol_0)
   Note: PROTEIN_ASSOCIATION:(I3M17.fsa_assembly.RAST.CDS.1838 or (I3M17.fsa_assembly.RAST.CDS.2837 or I3M17.fsa_assembly.RAST.CDS.4344))

496. ATP thymidine 5 phosphotransferase (I3M17_Kbase.sbml_R_rxn01143_c0)
   ATP + Thymidine → H plus + ADP + dTMP  (cytosol_0)
   Note: PROTEIN_ASSOCIATION:I3M17.fsa_assembly.RAST.CDS.1050

497. 2 octaprenyl 6 methoxyphenol hydroxylase (I3M17_Kbase.sbml_R_rxn12224_c0)
   O2 + 2 Octaprenyl 6 methoxyphenol → H2O + 2 Octaprenyl 6 methoxy 1 4 benzoquinone  (cytosol_0)
   Note: PROTEIN_ASSOCIATION:Unknown

498. I3M17_Kbase.sbml_R_rxn03397_c0
   S Adenosyl L methionine + 2 Octaprenyl 6 methoxy 1 4 benzoquinone → H plus + S Adenosyl homocysteine + 2 Octaprenyl 3 methyl 6 methoxy 1 4 benzoquinone  (cytosol_0)
   Note: PROTEIN_ASSOCIATION:I3M17.fsa_assembly.RAST.CDS.2687

499. 2 Phospho 4 cytidine 5 diphospho 2 C methyl D erythritol CMP lyase cyclizing (I3M17_Kbase.sbml_R_rxn03910_c0)
   2 phospho 4 cytidine5 diphospho 2 C methyl D erythritol ⇌ CMP + 2 C methyl D erythritol2 4 cyclodiphosphate  (cytosol_0)
   Note: PROTEIN_ASSOCIATION:I3M17.fsa_assembly.RAST.CDS.4556

500. UDP N acetylmuramoyl L alanyl D glutamyl meso 2 6 diaminoheptanedioate D alanyl D alanine ligaseADP forming (I3M17_Kbase.sbml_R_rxn03164_c0)
   ATP + UDP N acetylmuramoyl L alanyl D gamma glutamyl meso 2 6 diaminopimelate + Ala → H plus + ADP + Phosphate + UDP N acetylmuramoyl L alanyl D glutamyl 6 carboxy L lysyl D alanyl D alanine  (cytosol_0)
   Note: PROTEIN_ASSOCIATION:(I3M17.fsa_assembly.RAST.CDS.2561 or I3M17.fsa_assembly.RAST.CDS.5288)

501. UDP N acetylmuramoyl L alanyl gamma D glutamyl meso 2 6 diaminopimeloyl D alanyl D alanine undecaprenyl phosphate phospho N acetylmuramoyl pentapeptide transferase (I3M17_Kbase.sbml_R_rxn03904_c0)
   Undecaprenylphosphate + UDP N acetylmuramoyl L alanyl D glutamyl 6 carboxy L lysyl D alanyl D alanine ⇌ Undecaprenyl diphospho N acetylmuramoyl L alanyl D glutamyl meso 2 6 diaminopimeloyl D alanyl D alanine + UMP  (cytosol_0)
   Note: PROTEIN_ASSOCIATION:I3M17.fsa_assembly.RAST.CDS.2820

502. UDPMurAcoyl L Ala D gamma Glu L Lys D Ala D Ala undecaprenyl phosphate phospho N acetylmuramoyl pentapeptide transferase (I3M17_Kbase.sbml_R_rxn03903_c0)
   Undecaprenylphosphate + UDPMurAcoyl L Ala D gamma Glu L Lys D Ala D Ala ⇌ UMP + MurAcoyl L Ala D gamma Glu L Lys D Ala D Ala diphospho undecaprenol  (cytosol_0)
   Note: PROTEIN_ASSOCIATION:I3M17.fsa_assembly.RAST.CDS.2820

503. Uridine 5 monophosphate phosphohydrolase (I3M17_Kbase.sbml_R_rxn00708_c0)
   H2O + UMP → Phosphate + Uridine  (cytosol_0)
   Note: PROTEIN_ASSOCIATION:(I3M17.fsa_assembly.RAST.CDS.1838 or (I3M17.fsa_assembly.RAST.CDS.2837 or I3M17.fsa_assembly.RAST.CDS.4344))

504. UTP uridine 5 phosphotransferase (I3M17_Kbase.sbml_R_rxn00712_c0)
   Uridine + UTP → H plus + UDP + UMP  (cytosol_0)
   Note: PROTEIN_ASSOCIATION:I3M17.fsa_assembly.RAST.CDS.4935

505. UDP N acetyl D glucosamine undecaprenyl phosphate N acetyl D glucosamine phosphotransferase (I3M17_Kbase.sbml_R_rxn08040_c0)
   UDP N acetylglucosamine + Undecaprenylphosphate ⇌ UMP + Undecaprenyl diphospho N acetyl glucosamine  (cytosol_0)
   Note: PROTEIN_ASSOCIATION:(I3M17.fsa_assembly.RAST.CDS.582 or I3M17.fsa_assembly.RAST.CDS.5221)

506. UDP N acetyl D mannosamine N acetyl beta D glucosaminyldiphosphoundecaprenol beta 1 4 N acetylmannosaminyltransferase (I3M17_Kbase.sbml_R_rxn03852_c0)
   UDP N acetyl D mannosamine + Undecaprenyl diphospho N acetyl glucosamine ⇌ UDP + N Acetyl beta D mannosaminyl 1 4 N acetyl D glucosaminyldiphosphoundecaprenol  (cytosol_0)
   Note: PROTEIN_ASSOCIATION:I3M17.fsa_assembly.RAST.CDS.4241

507. GTP uridine 5 phosphotransferase (I3M17_Kbase.sbml_R_rxn00713_c0)
   GTP + Uridine → H plus + GDP + UMP  (cytosol_0)
   Note: PROTEIN_ASSOCIATION:I3M17.fsa_assembly.RAST.CDS.4935

508. ATP uridine 5 phosphotransferase (I3M17_Kbase.sbml_R_rxn00709_c0)
   ATP + Uridine → H plus + ADP + UMP  (cytosol_0)
   Note: PROTEIN_ASSOCIATION:I3M17.fsa_assembly.RAST.CDS.4935

509. UDP N acetyl D glucosamine N acetyl alpha D muramyloyl L Ala gamma D Glu L Lys D Ala D Ala diphosphoundecaprenol 4 beta N acetylglucosaminlytransferase (I3M17_Kbase.sbml_R_rxn03933_c0)
   UDP N acetylglucosamine + MurAcoyl L Ala D gamma Glu L Lys D Ala D Ala diphospho undecaprenol ⇌ UDP + Undecaprenyl diphospho N acetylmuramoyl N acetylglucosamine L alanyl gamma D glutamyl L lysyl D alanyl D alanine  (cytosol_0)
   Note: PROTEIN_ASSOCIATION:I3M17.fsa_assembly.RAST.CDS.2823

510. UDP N acetyl D glucosamine undecaprenyl diphospho N acetylmuramoyl L alanyl gamma D glutamyl meso 2 6 diaminopimeloyl D alanyl D alanine 4 beta N acetylglucosaminlytransferase (I3M17_Kbase.sbml_R_rxn03408_c0)
   UDP N acetylglucosamine + Undecaprenyl diphospho N acetylmuramoyl L alanyl D glutamyl meso 2 6 diaminopimeloyl D alanyl D alanine ⇌ UDP + Undecaprenyl diphospho N acetylmuramoyl N acetylglucosamine L ala D glu meso 2 6 diaminopimeloyl D ala D ala  (cytosol_0)
   Note: PROTEIN_ASSOCIATION:I3M17.fsa_assembly.RAST.CDS.2823

511. Peptidoglycan subunit synthesis (I3M17_Kbase.sbml_R_rxn10199_c0)
   Undecaprenyl diphospho N acetylmuramoyl N acetylglucosamine L ala D glu meso 2 6 diaminopimeloyl D ala D ala + Peptidoglycan polymer n 1 subunits ⇌ Bactoprenyl diphosphate + Peptidoglycan polymer n subunits  (cytosol_0)
   Note: PROTEIN_ASSOCIATION:I3M17.fsa_assembly.RAST.CDS.2282

512. undecaprenyl diphosphate phosphohydrolase (I3M17_Kbase.sbml_R_rxn03901_c0)
   H2O + Bactoprenyl diphosphate → 2 H plus + Phosphate + Undecaprenylphosphate  (cytosol_0)
   Note: PROTEIN_ASSOCIATION:I3M17.fsa_assembly.RAST.CDS.1161

513. L serine hydro lyase adding homocysteine L cystathionine forming (I3M17_Kbase.sbml_R_rxn15167_c0)
   L Serine + Homocysteine ⇌ H2O + L Cystathionine  (cytosol_0)
   Note: PROTEIN_ASSOCIATION:I3M17.fsa_assembly.RAST.CDS.4878

514. 2 Deoxyguanosine 5 diphosphate oxidized thioredoxin 2 oxidoreductase (I3M17_Kbase.sbml_R_rxn05233_c0)
   GDP + trdrd → H2O + trdox + dGDP  (cytosol_0)
   Note: PROTEIN_ASSOCIATION:(I3M17.fsa_assembly.RAST.CDS.3560 or I3M17.fsa_assembly.RAST.CDS.3559 or (I3M17.fsa_assembly.RAST.CDS.1773 or I3M17.fsa_assembly.RAST.CDS.2567 or I3M17.fsa_assembly.RAST.CDS.3459))

515. hydrogen peroxide reductase thioredoxin (I3M17_Kbase.sbml_R_rxn09296_c0)
   H2O2 + trdrd → 2 H2O + trdox  (cytosol_0)
   Note: PROTEIN_ASSOCIATION:(I3M17.fsa_assembly.RAST.CDS.1141 or I3M17.fsa_assembly.RAST.CDS.1422)

516. 2 Deoxyuridine 5 diphosphate oxidized thioredoxin 2 oxidoreductase (I3M17_Kbase.sbml_R_rxn06075_c0)
   UDP + trdrd → H2O + trdox + dUDP  (cytosol_0)
   Note: PROTEIN_ASSOCIATION:(I3M17.fsa_assembly.RAST.CDS.3560 or I3M17.fsa_assembly.RAST.CDS.3559)

517. ATP dUDP phosphotransferase (I3M17_Kbase.sbml_R_rxn01678_c0)
   ATP + dUDP ⇌ ADP + dUTP  (cytosol_0)
   Note: PROTEIN_ASSOCIATION:I3M17.fsa_assembly.RAST.CDS.2529

518. dUTP nucleotidohydrolase (I3M17_Kbase.sbml_R_rxn01519_c0)
   H2O + dUTP → PPi + 2 H plus + dUMP  (cytosol_0)
   Note: PROTEIN_ASSOCIATION:I3M17.fsa_assembly.RAST.CDS.821

519. 5 10 Methylenetetrahydrofolate dUMP C methyltransferase (I3M17_Kbase.sbml_R_rxn01520_c0)
   5 10 Methylenetetrahydrofolate + dUMP → dTMP + Dihydrofolate  (cytosol_0)
   Note: PROTEIN_ASSOCIATION:I3M17.fsa_assembly.RAST.CDS.1112

520. RXN0 6974c (I3M17_Kbase.sbml_R_rxn12635_c0)
   H2O + Gly Met ⇌ Glycine + L Methionine  (cytosol_0)
   Note: PROTEIN_ASSOCIATION:(I3M17.fsa_assembly.RAST.CDS.4394 or I3M17.fsa_assembly.RAST.CDS.2940 or I3M17.fsa_assembly.RAST.CDS.3628)

521. Gly Leu aminopeptidase (I3M17_Kbase.sbml_R_rxn12845_c0)
   H2O + Gly Leu ⇌ Glycine + L Leucine  (cytosol_0)
   Note: PROTEIN_ASSOCIATION:(I3M17.fsa_assembly.RAST.CDS.3628 or I3M17.fsa_assembly.RAST.CDS.2940 or I3M17.fsa_assembly.RAST.CDS.4394)

522. L cysteinylglycine dipeptidase (I3M17_Kbase.sbml_R_rxn00650_c0)
   H2O + Cys Gly ⇌ Glycine + L Cysteine  (cytosol_0)
   Note: PROTEIN_ASSOCIATION:(I3M17.fsa_assembly.RAST.CDS.3628 or I3M17.fsa_assembly.RAST.CDS.2940 or I3M17.fsa_assembly.RAST.CDS.4394)

523. 5 Phospho D ribosylamine glycine ligase ADP forming (I3M17_Kbase.sbml_R_rxn02895_c0)
   ATP + Glycine + 5 Phosphoribosylamine → H plus + ADP + Phosphate + GAR  (cytosol_0)
   Note: PROTEIN_ASSOCIATION:I3M17.fsa_assembly.RAST.CDS.4850

524. methionyl aminopeptidase (I3M17_Kbase.sbml_R_rxn12645_c0)
   H2O + gly asn L ⇌ Glycine + L Asparagine  (cytosol_0)
   Note: PROTEIN_ASSOCIATION:(I3M17.fsa_assembly.RAST.CDS.3628 or I3M17.fsa_assembly.RAST.CDS.4394 or I3M17.fsa_assembly.RAST.CDS.2940)

525. Acetyl CoA glycine C acetyltransferase (I3M17_Kbase.sbml_R_rxn00274_c0)
   Acetyl CoA + Glycine → CoA + L 2 Amino acetoacetate  (cytosol_0)
   Note: PROTEIN_ASSOCIATION:(I3M17.fsa_assembly.RAST.CDS.422 or I3M17.fsa_assembly.RAST.CDS.3029)

526. L Asparagine amidohydrolase (I3M17_Kbase.sbml_R_rxn00342_c0)
   H2O + L Asparagine → L Aspartate + NH3  (cytosol_0)
   Note: PROTEIN_ASSOCIATION:I3M17.fsa_assembly.RAST.CDS.1692

527. ATP L aspartate 4 phosphotransferase (I3M17_Kbase.sbml_R_rxn00337_c0)
   ATP + L Aspartate ⇌ ADP + 4 Phospho L aspartate  (cytosol_0)
   Note: PROTEIN_ASSOCIATION:(I3M17.fsa_assembly.RAST.CDS.2692 or I3M17.fsa_assembly.RAST.CDS.2262 or I3M17.fsa_assembly.RAST.CDS.919)

528. L aspartate ammonia ligase AMP forming (I3M17_Kbase.sbml_R_rxn00340_c0)
   ATP + L Aspartate + NH3 → PPi + 2 H plus + AMP + L Asparagine  (cytosol_0)
   Note: PROTEIN_ASSOCIATION:I3M17.fsa_assembly.RAST.CDS.3330

529. IMP L aspartate ligase GDP forming (I3M17_Kbase.sbml_R_rxn00838_c0)
   IMP + L Aspartate + GTP → 2 H plus + Phosphate + GDP + Adenylosuccinate  (cytosol_0)
   Note: PROTEIN_ASSOCIATION:I3M17.fsa_assembly.RAST.CDS.4910

530. 1 5 Phosphoribosyl 5 amino 4 carboxyimidazole L aspartate ligase ADP forming (I3M17_Kbase.sbml_R_rxn03147_c0)
   ATP + L Aspartate + 5 Phosphoribosyl 4 carboxy 5 aminoimidazole → H plus + ADP + Phosphate + SAICAR  (cytosol_0)
   Note: PROTEIN_ASSOCIATION:I3M17.fsa_assembly.RAST.CDS.2861

531. carbamoyl phosphate L aspartate carbamoyltransferase (I3M17_Kbase.sbml_R_rxn01018_c0)
   L Aspartate + Carbamoylphosphate → H plus + Phosphate + N Carbamoyl L aspartate  (cytosol_0)
   Note: PROTEIN_ASSOCIATION:I3M17.fsa_assembly.RAST.CDS.4877

532. 4 Phosphopantothenate L cysteine ligase (I3M17_Kbase.sbml_R_rxn12512_c0)
   ATP + L Cysteine + 4 phosphopantothenate → PPi + 2 H plus + AMP + R 4 Phosphopantothenoyl L cysteine  (cytosol_0)
   Note: PROTEIN_ASSOCIATION:I3M17.fsa_assembly.RAST.CDS.4732

533. L Cysteine hydrogen sulfide lyase deaminating pyruvate forming (I3M17_Kbase.sbml_R_rxn00566_c0)
   H2O + L Cysteine → H plus + NH3 + Pyruvate + H2S  (cytosol_0)
   Note: PROTEIN_ASSOCIATION:(I3M17.fsa_assembly.RAST.CDS.4265 or I3M17.fsa_assembly.RAST.CDS.2090)

534. 2 Aminoethylphosphonate pyruvate aminotransferase (I3M17_Kbase.sbml_R_rxn02900_c0)
   Pyruvate + Ciliatine ⇌ L Alanine + Phosphonoacetaldehyde  (cytosol_0)
   Note: PROTEIN_ASSOCIATION:I3M17.fsa_assembly.RAST.CDS.3365

535. RXN0 6978c (I3M17_Kbase.sbml_R_rxn12642_c0)
   H2O + Ala His ⇌ L Alanine + L Histidine  (cytosol_0)
   Note: PROTEIN_ASSOCIATION:(I3M17.fsa_assembly.RAST.CDS.3628 or I3M17.fsa_assembly.RAST.CDS.4394 or I3M17.fsa_assembly.RAST.CDS.2940)

536. R07399 (I3M17_Kbase.sbml_R_rxn05109_c0)
   Acetyl CoA + H2O + Pyruvate → H plus + CoA + D Citramalate  (cytosol_0)
   Note: PROTEIN_ASSOCIATION:I3M17.fsa_assembly.RAST.CDS.4738

537. O3 acetyl L serine hydrogen sulfide 2 amino 2 carboxyethyltransferase (I3M17_Kbase.sbml_R_rxn00649_c0)
   O Acetyl L serine + H2S → L Cysteine + Acetate  (cytosol_0)
   Note: PROTEIN_ASSOCIATION:I3M17.fsa_assembly.RAST.CDS.2926

538. O4 succinyl L homoserine hydrogen sulfide S 3 amino 3 carboxypropyltransferase (I3M17_Kbase.sbml_R_rxn05957_c0)
   H2S + O Succinyl L homoserine → Succinate + Homocysteine  (cytosol_0)
   Note: PROTEIN_ASSOCIATION:(I3M17.fsa_assembly.RAST.CDS.1234 or I3M17.fsa_assembly.RAST.CDS.1116)

539. O acetyl L homoserine hydrogen sulfide S 3 amino 3 carboxypropyltransferase (I3M17_Kbase.sbml_R_rxn00952_c0)
   H2S + O Acetyl L homoserine → Homocysteine + Acetate  (cytosol_0)
   Note: PROTEIN_ASSOCIATION:(I3M17.fsa_assembly.RAST.CDS.1234 or I3M17.fsa_assembly.RAST.CDS.1116)

540. rxn45996 (I3M17_Kbase.sbml_R_rxn45996_c0)
   H2O + 8S 3 8 cyclo 7 8 dihydroguanosine 5 triphosphate ⇌ PPi + Precursor Z  (cytosol_0)
   Note: PROTEIN_ASSOCIATION:I3M17.fsa_assembly.RAST.CDS.1239

541. thiocarboxylated molybdopterin synthase cyclic pyranopterin monophosphate sulfurtransferase (I3M17_Kbase.sbml_R_rxn24830_c0)
   Molybdopterin + 2 MPT Synthases → H2O + Precursor Z + 2 Thiocarboxylated MPT synthases  (cytosol_0)
   Note: PROTEIN_ASSOCIATION:I3M17.fsa_assembly.RAST.CDS.159

542. ATP IDP phosphotransferase (I3M17_Kbase.sbml_R_rxn00515_c0)
   ATP + IDP ⇌ ADP + ITP  (cytosol_0)
   Note: PROTEIN_ASSOCIATION:I3M17.fsa_assembly.RAST.CDS.2529

543. Inosine 5 triphosphate pyrophosphohydrolase (I3M17_Kbase.sbml_R_rxn00514_c0)
   H2O + ITP → PPi + 2 H plus + IMP  (cytosol_0)
   Note: PROTEIN_ASSOCIATION:I3M17.fsa_assembly.RAST.CDS.4934

544. Inosine 5 monophosphate phosphohydrolase (I3M17_Kbase.sbml_R_rxn00831_c0)
   IMP + H2O → Phosphate + Inosine  (cytosol_0)
   Note: PROTEIN_ASSOCIATION:(I3M17.fsa_assembly.RAST.CDS.1838 or (I3M17.fsa_assembly.RAST.CDS.4344 or I3M17.fsa_assembly.RAST.CDS.2837))

545. inosine phosphate alpha D ribosyltransferase (I3M17_Kbase.sbml_R_rxn01358_c0)
   Phosphate + Inosine ⇌ HYXN + Ribose 1 phosphate  (cytosol_0)
   Note: PROTEIN_ASSOCIATION:(I3M17.fsa_assembly.RAST.CDS.3408 or I3M17.fsa_assembly.RAST.CDS.2829)

546. Inosine ribohydrolase (I3M17_Kbase.sbml_R_rxn01299_c0)
   H2O + Inosine ⇌ HYXN + D Ribose  (cytosol_0)
   Note: PROTEIN_ASSOCIATION:I3M17.fsa_assembly.RAST.CDS.2917

547. Xanthosine ribohydrolase (I3M17_Kbase.sbml_R_rxn01545_c0)
   H2O + Xanthosine ⇌ D Ribose + XAN  (cytosol_0)
   Note: PROTEIN_ASSOCIATION:I3M17.fsa_assembly.RAST.CDS.2917

548. ATP D ribose 5 phosphotransferase (I3M17_Kbase.sbml_R_rxn00772_c0)
   ATP + D Ribose → H plus + ADP + ribose 5 phosphate  (cytosol_0)
   Note: PROTEIN_ASSOCIATION:(I3M17.fsa_assembly.RAST.CDS.1646 or I3M17.fsa_assembly.RAST.CDS.4550)

549. D ribose 5 phosphate aldose ketose isomerase (I3M17_Kbase.sbml_R_rxn00777_c0)
   ribose 5 phosphate ⇌ D Ribulose5 phosphate  (cytosol_0)
   Note: PROTEIN_ASSOCIATION:I3M17.fsa_assembly.RAST.CDS.2232

550. D ribulose 5 phosphate formate lyase L 3 4 dihydroxybutan 2 one 4 phosphate forming (I3M17_Kbase.sbml_R_rxn05040_c0)
   D Ribulose5 phosphate → H plus + Formate + 3 4 dihydroxy 2 butanone4 phosphate  (cytosol_0)
   Note: PROTEIN_ASSOCIATION:I3M17.fsa_assembly.RAST.CDS.1840

551. D Ribulose 5 phosphate 3 epimerase (I3M17_Kbase.sbml_R_rxn01116_c0)
   D Ribulose5 phosphate ⇌ D Xylulose5 phosphate  (cytosol_0)
   Note: PROTEIN_ASSOCIATION:I3M17.fsa_assembly.RAST.CDS.311

552. D Fructose 6 phosphate D glyceraldehyde 3 phosphate glycolaldehyde transferase (I3M17_Kbase.sbml_R_rxn00785_c0)
   D fructose 6 phosphate + Glyceraldehyde3 phosphate ⇌ D Xylulose5 phosphate + D Erythrose4 phosphate  (cytosol_0)
   Note: PROTEIN_ASSOCIATION:((I3M17.fsa_assembly.RAST.CDS.1420 or I3M17.fsa_assembly.RAST.CDS.3290) or (I3M17.fsa_assembly.RAST.CDS.1421 or I3M17.fsa_assembly.RAST.CDS.3289))

553. Sedoheptulose 7 phosphate D glyceraldehyde 3 phosphate glycolaldehyde transferase (I3M17_Kbase.sbml_R_rxn01200_c0)
   Glyceraldehyde3 phosphate + Sedoheptulose7 phosphate ⇌ D Xylulose5 phosphate + ribose 5 phosphate  (cytosol_0)
   Note: PROTEIN_ASSOCIATION:((I3M17.fsa_assembly.RAST.CDS.1420 or I3M17.fsa_assembly.RAST.CDS.3290) or (I3M17.fsa_assembly.RAST.CDS.1421 or I3M17.fsa_assembly.RAST.CDS.3289))

554. L ribulose 5 phosphate 4 epimerase (I3M17_Kbase.sbml_R_rxn04082_c0)
   L ribulose 5 phosphate ⇌ D Xylulose5 phosphate  (cytosol_0)
   Note: PROTEIN_ASSOCIATION:I3M17.fsa_assembly.RAST.CDS.1750

555. sedoheptulose 7 phosphate D glyceraldehyde 3 phosphate glyceronetransferase (I3M17_Kbase.sbml_R_rxn01333_c0)
   Glyceraldehyde3 phosphate + Sedoheptulose7 phosphate ⇌ D fructose 6 phosphate + D Erythrose4 phosphate  (cytosol_0)
   Note: PROTEIN_ASSOCIATION:I3M17.fsa_assembly.RAST.CDS.978

556. ATP D fructose 6 phosphate 1 phosphotransferase (I3M17_Kbase.sbml_R_rxn00545_c0)
   ATP + D fructose 6 phosphate → H plus + ADP + D fructose 1 6 bisphosphate  (cytosol_0)
   Note: PROTEIN_ASSOCIATION:(I3M17.fsa_assembly.RAST.CDS.733 or I3M17.fsa_assembly.RAST.CDS.3875)

557. D Fructose 1 6 bisphosphate 1 phosphohydrolase (I3M17_Kbase.sbml_R_rxn00549_c0)
   H2O + D fructose 1 6 bisphosphate → Phosphate + D fructose 6 phosphate  (cytosol_0)
   Note: PROTEIN_ASSOCIATION:I3M17.fsa_assembly.RAST.CDS.2691

558. beta D Glucose 6 phosphate ketol isomerase (I3M17_Kbase.sbml_R_rxn02380_c0)
   beta D Glucose 6 phosphate ⇌ D fructose 6 phosphate  (cytosol_0)
   Note: PROTEIN_ASSOCIATION:I3M17.fsa_assembly.RAST.CDS.900

559. D glucose 6 phosphate aldose ketose isomerase (I3M17_Kbase.sbml_R_rxn00558_c0)
   D glucose 6 phosphate ⇌ D fructose 6 phosphate  (cytosol_0)
   Note: PROTEIN_ASSOCIATION:I3M17.fsa_assembly.RAST.CDS.900

560. D arabino hex 3 ulose 6 phosphate formaldehyde lyase D ribulose 5 phosphate forming (I3M17_Kbase.sbml_R_rxn03643_c0)
   D Ribulose5 phosphate + Formaldehyde ⇌ D arabino 6 Phospho hex 3 ulose  (cytosol_0)
   Note: PROTEIN_ASSOCIATION:I3M17.fsa_assembly.RAST.CDS.54

561. D arabinose 5 phosphate aldose ketose isomerase (I3M17_Kbase.sbml_R_rxn01117_c0)
   D Arabinose5 phosphate ⇌ D Ribulose5 phosphate  (cytosol_0)
   Note: PROTEIN_ASSOCIATION:I3M17.fsa_assembly.RAST.CDS.4852

562. Guanosine ribohydrolase (I3M17_Kbase.sbml_R_rxn01226_c0)
   H2O + Guanosine ⇌ D Ribose + Guanine  (cytosol_0)
   Note: PROTEIN_ASSOCIATION:I3M17.fsa_assembly.RAST.CDS.2917

563. guanosine phosphate alpha D ribosyltransferase (I3M17_Kbase.sbml_R_rxn01548_c0)
   Phosphate + Guanosine ⇌ Ribose 1 phosphate + Guanine  (cytosol_0)
   Note: PROTEIN_ASSOCIATION:(I3M17.fsa_assembly.RAST.CDS.2829 or I3M17.fsa_assembly.RAST.CDS.3408)

564. GMP diphosphate 5 phospho alpha D ribosyltransferase (I3M17_Kbase.sbml_R_rxn00915_c0)
   PRPP + Guanine → PPi + H plus + GMP  (cytosol_0)
   Note: PROTEIN_ASSOCIATION:I3M17.fsa_assembly.RAST.CDS.2203

565. Guanosine 5 monophosphate phosphohydrolase (I3M17_Kbase.sbml_R_rxn00913_c0)
   H2O + GMP → Phosphate + Guanosine  (cytosol_0)
   Note: PROTEIN_ASSOCIATION:(I3M17.fsa_assembly.RAST.CDS.1838 or (I3M17.fsa_assembly.RAST.CDS.4344 or I3M17.fsa_assembly.RAST.CDS.2837))

566. Deoxyguanosine orthophosphate ribosyltransferase (I3M17_Kbase.sbml_R_rxn01446_c0)
   Phosphate + Deoxyguanosine ⇌ Guanine + deoxyribose 1 phosphate  (cytosol_0)
   Note: PROTEIN_ASSOCIATION:(I3M17.fsa_assembly.RAST.CDS.2829 or I3M17.fsa_assembly.RAST.CDS.3408)

567. Deoxyadenosine orthophosphate ribosyltransferase (I3M17_Kbase.sbml_R_rxn01859_c0)
   Phosphate + Deoxyadenosine ⇌ Adenine + deoxyribose 1 phosphate  (cytosol_0)
   Note: PROTEIN_ASSOCIATION:(I3M17.fsa_assembly.RAST.CDS.2829 or I3M17.fsa_assembly.RAST.CDS.3408)

568. Adenosine phosphate alpha D ribosyltransferase (I3M17_Kbase.sbml_R_rxn01138_c0)
   Adenosine + Phosphate ⇌ Ribose 1 phosphate + Adenine  (cytosol_0)
   Note: PROTEIN_ASSOCIATION:(I3M17.fsa_assembly.RAST.CDS.3408 or I3M17.fsa_assembly.RAST.CDS.2829)

569. Xanthosine orthophosphate ribosyltransferase (I3M17_Kbase.sbml_R_rxn01649_c0)
   Phosphate + Xanthosine ⇌ Ribose 1 phosphate + XAN  (cytosol_0)
   Note: PROTEIN_ASSOCIATION:(I3M17.fsa_assembly.RAST.CDS.3408 or I3M17.fsa_assembly.RAST.CDS.2829)

570. Deoxyinosine orthophosphate ribosyltransferase (I3M17_Kbase.sbml_R_rxn01985_c0)
   Phosphate + Deoxyinosine ⇌ HYXN + deoxyribose 1 phosphate  (cytosol_0)
   Note: PROTEIN_ASSOCIATION:(I3M17.fsa_assembly.RAST.CDS.2829 or I3M17.fsa_assembly.RAST.CDS.3408)

571. IMP 1 2 hydrolase decyclizing (I3M17_Kbase.sbml_R_rxn00832_c0)
   IMP + H2O ⇌ FAICAR  (cytosol_0)
   Note: PROTEIN_ASSOCIATION:I3M17.fsa_assembly.RAST.CDS.4705

572. ITP phosphohydrolase (I3M17_Kbase.sbml_R_rxn00513_c0)
   H2O + ITP → H plus + Phosphate + IDP  (cytosol_0)
   Note: PROTEIN_ASSOCIATION:I3M17.fsa_assembly.RAST.CDS.2568

573. Hexanoyl CoA acetyl CoA C acyltransferase (I3M17_Kbase.sbml_R_rxn03248_c0)
   Acetyl CoA + Hexanoyl CoA ⇌ CoA + 3 Oxooctanoyl CoA  (cytosol_0)
   Note: PROTEIN_ASSOCIATION:I3M17.fsa_assembly.RAST.CDS.2672

574. 2 Isopropylmalate hydro lyase (I3M17_Kbase.sbml_R_rxn02789_c0)
   2 Isopropylmalate ⇌ H2O + 2 Isopropylmaleate  (cytosol_0)
   Note: PROTEIN_ASSOCIATION:(I3M17.fsa_assembly.RAST.CDS.4739 or (I3M17.fsa_assembly.RAST.CDS.4740 and I3M17.fsa_assembly.RAST.CDS.4739) or I3M17.fsa_assembly.RAST.CDS.4740)

575. 3 Isopropylmalate hydro lyase (I3M17_Kbase.sbml_R_rxn02811_c0)
   3 Isopropylmalate ⇌ H2O + 2 Isopropylmaleate  (cytosol_0)
   Note: PROTEIN_ASSOCIATION:(I3M17.fsa_assembly.RAST.CDS.4739 or (I3M17.fsa_assembly.RAST.CDS.4739 and I3M17.fsa_assembly.RAST.CDS.4740) or I3M17.fsa_assembly.RAST.CDS.4740)

576. ATP R glycerate 3 phosphotransferase (I3M17_Kbase.sbml_R_rxn01102_c0)
   ATP + Glycerate → H plus + ADP + 3 Phosphoglycerate  (cytosol_0)
   Note: PROTEIN_ASSOCIATION:I3M17.fsa_assembly.RAST.CDS.1670

577. ATP 3 phospho D glycerate 1 phosphotransferase (I3M17_Kbase.sbml_R_rxn01100_c0)
   ATP + 3 Phosphoglycerate ⇌ ADP + 1 3 Bisphospho D glycerate  (cytosol_0)
   Note: PROTEIN_ASSOCIATION:I3M17.fsa_assembly.RAST.CDS.626

578. 2 Phospho D glycerate 2 3 phosphomutase (I3M17_Kbase.sbml_R_rxn01106_c0)
   2 Phospho D glycerate ⇌ 3 Phosphoglycerate  (cytosol_0)
   Note: PROTEIN_ASSOCIATION:I3M17.fsa_assembly.RAST.CDS.2257

579. D glyceraldehyde 3 phosphate NADP plus oxidoreductase (I3M17_Kbase.sbml_R_rxn00779_c0)
   NADP + H2O + Glyceraldehyde3 phosphate → 2 H plus + NADPH + 3 Phosphoglycerate  (cytosol_0)
   Note: PROTEIN_ASSOCIATION:I3M17.fsa_assembly.RAST.CDS.1176

580. 2 deoxy D ribose 5 phosphate acetaldehyde lyase D glyceraldehyde 3 phosphate forming (I3M17_Kbase.sbml_R_rxn00784_c0)
   deoxyribose 5 phosphate ⇌ Glyceraldehyde3 phosphate + Acetaldehyde  (cytosol_0)
   Note: PROTEIN_ASSOCIATION:I3M17.fsa_assembly.RAST.CDS.2589

581. Acetaldehyde NAD plus oxidoreductase (I3M17_Kbase.sbml_R_rxn00506_c0)
   NAD + H2O + Acetaldehyde → 2 H plus + NADH + Acetate  (cytosol_0)
   Note: PROTEIN_ASSOCIATION:(I3M17.fsa_assembly.RAST.CDS.3724 or I3M17.fsa_assembly.RAST.CDS.785 or I3M17.fsa_assembly.RAST.CDS.481)

582. L serine hydro lyase adding indole L tryptophan forming (I3M17_Kbase.sbml_R_rxn00474_c0)
   L Serine + indol → H2O + L Tryptophan  (cytosol_0)
   Note: PROTEIN_ASSOCIATION:(I3M17.fsa_assembly.RAST.CDS.1557 and I3M17.fsa_assembly.RAST.CDS.1556)

583. L tryptophan oxygen 2 3 oxidoreductase decyclizing (I3M17_Kbase.sbml_R_rxn00478_c0)
   O2 + L Tryptophan → N Formylkynurenine  (cytosol_0)
   Note: PROTEIN_ASSOCIATION:I3M17.fsa_assembly.RAST.CDS.5104

584. L serine hydro lyase adding 1 C indol 3 ylglycerol 3 phosphate L tryptophan and glyceraldehyde 3 phosphate forming (I3M17_Kbase.sbml_R_rxn01964_c0)
   L Serine + Indoleglycerol phosphate → H2O + Glyceraldehyde3 phosphate + L Tryptophan  (cytosol_0)
   Note: PROTEIN_ASSOCIATION:(I3M17.fsa_assembly.RAST.CDS.1557 and I3M17.fsa_assembly.RAST.CDS.1556)